GCF_009696405.1 (pascalaldo/bigg_models_data): Galactose metabolism
Organism: an organism or community that the file does not name
5 reactions and 5 genes.
The model file names no subsystems; reactions are grouped by the subsystem or pathway that their identifiers have in BiGG, VMH, KEGG or MetaCyc, so a group may be only a fragment of its pathway.

reaction | equation | compartment | EC | gene rule | PMID
GAL6PI: Galactose-6-phosphate isomerase | D-Galactose 6-phosphate <=> D-Tagatose 6-phosphate | cytosol | - | CLOINNGCF_009696405_13495 | -
CT6PT | CTP + D-Tagatose 6-phosphate => CDP + H+ + D-Tagatose 1,6-biphosphate | cytosol | - | CLOINNGCF_009696405_07820 | -
IT6PT | ITP + D-Tagatose 6-phosphate => H+ + IDP + D-Tagatose 1,6-biphosphate | cytosol | - | CLOINNGCF_009696405_16640 | -
UT6PT | D-Tagatose 6-phosphate + UTP => H+ + D-Tagatose 1,6-biphosphate + UDP | cytosol | - | CLOINNGCF_009696405_07820 | -
GALM2: Aldose 1-epimerase (galactose) | Beta D-Galactose => D-Galactose | cytosol | 5.1.3.3 | CLOINNGCF_009696405_02315 or CLOINNGCF_009696405_20780 | -